Path2Models BMID000000140369: Methane metabolism
Organism: Photobacterium profundum SS9
30 reactions and 52 genes.
The model assigns no subsystems; reactions are grouped by the KEGG pathway of their KEGG reaction, so a group may be only a fragment of its pathway. Arrows are two-way because the pipeline did not curate directions.

1. D-fructose-1,6-bisphosphate D-glyceraldehyde-3-phosphate-lyase (glycerone-phosphate-forming) (MNXR2184_i), EC 4.1.2.13
   D-fructofuranose 1,6-bisphosphate(4-) <-> D-glyceraldehyde 3-phosphate + glycerone phosphate  (intracellular)
   Genes: PBPRA3130 or PBPRB0466

2. ATP:glycerone phosphotransferase (MNXR1537_i), EC 2.7.1.29
   H(+) + ADP + glycerone phosphate <-> ATP + glycerone  (intracellular)
   Genes: PBPRB0218 or PBPRB0219

3. ATP:D-fructose-6-phosphate 1-phosphotransferase (MNXR39694_i), EC 2.7.1.11
   H(+) + D-fructofuranose 1,6-bisphosphate(4-) + ADP <-> ATP + beta-D-fructofuranose 6-phosphate(2-)  (intracellular)
   Genes: PBPRA0234 or PBPRA0240 or PBPRA0384

4. D-Fructose-1,6-bisphosphate 1-phosphohydrolase (MNXR39683_i), EC 3.1.3.11
   H2O + D-fructofuranose 1,6-bisphosphate(4-) <-> beta-D-fructofuranose 6-phosphate(2-) + phosphate  (intracellular)
   Genes: PBPRA0240 or PBPRA0384 or PBPRA0234

5. 3-Phosphoserine:2-oxoglutarate aminotransferase (MNXR32268_i), EC 2.6.1.52
   2-oxoglutarate + O-phospho-L-serine <-> 3-phospho-hydroxypyruvate + L-glutamate  (intracellular)
   Genes: PBPRA2455

6. 3-Phospho-D-glycerate:NAD+ 2-oxidoreductase (MNXR4184_i), EC 1.1.1.95
   H(+) + NADH(2-) + 3-phospho-hydroxypyruvate <-> 3-phospho-D-glycerate + NAD(+)  (intracellular)
   Genes: PBPRA3123 or PBPRA3124

7. 2-Phospho-D-glycerate 2,3-phosphomutase (MNXR4195_i), EC 5.4.2.1, 5.4.2.4
   3-phospho-D-glycerate <-> 2-phospho-D-glycerate  (intracellular)
   Genes: PBPRA0224 or PBPRB0994

8. 2-phospho-D-glycerate hydro-lyase (phosphoenolpyruvate-forming) (MNXR1898_i), EC 4.2.1.11
   H2O + phosphoenolpyruvate <-> 2-phospho-D-glycerate  (intracellular)
   Genes: PBPRA3079

9. (S)-malate:NAD+ oxidoreductase (MNXR3464_i), EC 1.1.1.299, 1.1.1.37, 1.1.1.38
   H(+) + NADH(2-) + oxaloacetate <-> NAD(+) + (S)-malate  (intracellular)
   Genes: PBPRA0391

10. D-Glycerate:NAD+ 2-oxidoreductase (MNXR2769_i), EC 1.1.1.26, 1.1.1.29, 1.1.1.79, 1.1.1.81
   H(+) + NADH(2-) + 3-hydroxypyruvate <-> D-glycerate + NAD(+)  (intracellular)
   Genes: PBPRA0407 or PBPRA2272

11. Formate:NAD+ oxidoreductase (MNXR2200_i), EC 1.2.1.2
   formate + NAD(+) <-> NADH(2-) + CO(2)  (intracellular)
   Genes: PBPRA1860 or PBPRA1861 or PBPRA1862 or PBPRB0763 or PBPRB1370

12. phosphate:oxaloacetate carboxy-lyase (adding phosphate;phosphoenolpyruvate-forming) (MNXR4381_i), EC 4.1.1.31
   H(+) + oxaloacetate + phosphate <-> CO(2) + H2O + phosphoenolpyruvate  (intracellular)
   Genes: PBPRA0265 or PBPRA3485

13. carbon-monoxide,water:ferredoxin oxidoreductase (MNXR8397_i), EC 1.2.7.4
   CO(2) + reduced ferredoxin <-> oxidized ferredoxin + H2O + carbon monoxide(1+)  (intracellular)
   Genes: PBPRA1940

14. carbon monoxide dehydrogenase/acetyl-CoA synthase (CODH/ACS) (MNXR18594_i), EC 1.2.7.4, 1.2.99.2, 2.1.1.245, 2.3.1.-, 2.3.1.169
   H(+) + acetyl-CoA(4-) + 5,6,7,8-tetrahydromethanopterin(3-) <-> CoA + 5-methyl-5,6,7,8-tetrahydromethanopterin + carbon monoxide(1+)  (intracellular)
   Genes: PBPRA1940

15. pyruvate:ferredoxin 2-oxidoreductase (CoA-acetylating) (MNXR56605_i), EC 1.2.7.-, 1.2.7.1
   H(+) + CO(2) + reduced ferredoxin + acetyl-CoA(4-) <-> CoA + oxidized ferredoxin + pyruvate  (intracellular)
   Genes: PBPRA0271 or PBPRA2750 or PBPRA3194 or PBPRA3195 or PBPRA3196 or PBPRB1094 or PBPRB1095 or PBPRB1096 or PBPRA1988

16. ATP:pyruvate,water phosphotransferase (MNXR4414_i), EC 2.7.9.2
   H2O + pyruvate + ATP <-> 2 H(+) + AMP + phosphoenolpyruvate + phosphate  (intracellular)
   Genes: PBPRA1751 or PBPRA0428 or PBPRA2431

17. formate:NADP+ oxidoreductase (MNXR6148_i), EC 1.2.1.2, 1.2.1.43
   formate + NADP(+) <-> CO(2) + NADPH  (intracellular)
   Genes: PBPRA1860 or PBPRA1861 or PBPRA1862 or PBPRB0763 or PBPRB1370

18. S-(hydroxymethyl)glutathione dehydrogenase (MNXR2062_i), EC 1.-.-.-, 1.1.1.284
   H(+) + NADH(2-) + S-formylglutathionate(1-) <-> S-(hydroxymethyl)glutathione(1-) + NAD(+)  (intracellular)
   Genes: PBPRA0784 or PBPRA1480

19. S-(hydroxymethyl)glutathione synthase (MNXR2064_i), EC 4.4.1.22
   formaldehyde + glutathione <-> S-(hydroxymethyl)glutathione(1-)  (intracellular)
   Genes: PBPRB1570

20. methanol:NAD+ oxidoreductase (MNXR640_i), EC 1.1.1.244
   H(+) + NADH(2-) + formaldehyde <-> methanol + NAD(+)  (intracellular)
   Genes: PBPRB0286

21. Methanol:oxygen oxidereductase (MNXR10335_i), EC 1.1.3.13
   hydrogen peroxide + formaldehyde <-> methanol + dioxygen  (intracellular)
   Genes: PBPRB0286

22. methanol:ferricytochrome-c oxidoreductase (MNXR14745_i), EC 1.1.2.7
   2 H(+) + 2 ferrocytochrome c + formaldehyde <-> methanol + 2 ferricytochrome c  (intracellular)
   Genes: PBPRB0286

23. O-phospho-L-serine phosphohydrolase (MNXR4486_i), EC 3.1.3.2, 3.1.3.26, 3.1.3.3, 3.1.3.8
   H2O + O-phospho-L-serine <-> L-serine + phosphate  (intracellular)
   Genes: PBPRA0635

24. L-Serine:glyoxylate aminotransferase (MNXR5465_i), EC 2.6.1.45
   L-serine + glyoxylate <-> glycine + 3-hydroxypyruvate  (intracellular)
   Genes: PBPRA3292 or PBPRA0795 or PBPRB1322

25. 5,10-Methylenetetrahydrofolate:glycine hydroxymethyltransferase (MNXR2619_i), EC 2.1.2.1
   (6R)-5,10-methylenetetrahydrofolate + H2O + glycine <-> L-serine + (6S)-5,6,7,8-tetrahydrofolate  (intracellular)
   Genes: PBPRA0795 or PBPRB1322 or PBPRB1319

26. 5,10-methylenetetrahydromethanopterin:glycine hydroxymethyltransferase (MNXR18595_i), EC 2.1.2.-, 2.1.2.1
   H2O + glycine + 5,10-methylenetetrahydromethanopterin(3-) <-> L-serine + 5,6,7,8-tetrahydromethanopterin(3-)  (intracellular)
   Genes: PBPRA0795 or PBPRB1322

27. acetyl-CoA:phosphate acetyltransferase (MNXR4502_i), EC 2.3.1.8
   CoA + acetyl phosphate(2-) <-> acetyl-CoA(4-) + phosphate  (intracellular)
   Genes: PBPRA2799

28. Acetate:CoA ligase (AMP-forming) (MNXR453_i), EC 6.2.1.1
   diphosphate(3-) + AMP + acetyl-CoA(4-) <-> CoA + acetate + ATP  (intracellular)
   Genes: PBPRA3403

29. ATP:acetate phosphotransferase (MNXR390_i), EC 2.7.2.1, 2.7.2.15
   acetyl phosphate(2-) + ADP <-> acetate + ATP  (intracellular)
   Genes: PBPRA2798 or PBPRB0074

30. S-Formylglutathione hydrolase (MNXR4826_i), EC 3.1.2.12
   H2O + S-formylglutathionate(1-) <-> H(+) + formate + glutathione  (intracellular)
   Genes: PBPRA0783 or PBPRB1566 or PBPRB1568

Genes: PBPRA3130, PBPRB0466, PBPRA3079, PBPRA0224, PBPRB0994, PBPRA0234, PBPRA0240, PBPRA0384, PBPRA3403, PBPRA0391, PBPRA3292, PBPRA0795, PBPRB1322, PBPRA3123, PBPRA3124, PBPRA0407, PBPRA2272, PBPRA2455, PBPRA0635, PBPRB1319, PBPRA2799, PBPRA2798, PBPRB0074, PBPRB0218, PBPRB0219, PBPRA0265, PBPRA3485, PBPRA1751, PBPRA0428, PBPRA2431, PBPRA1860, PBPRA1861, PBPRA1862, PBPRB0763, PBPRB1370, PBPRA1940, PBPRA0783, PBPRB1566, PBPRB1568, PBPRA0784, PBPRA1480, PBPRB1570, PBPRB0286, PBPRA0271, PBPRA2750, PBPRA3194, PBPRA3195, PBPRA3196, PBPRB1094, PBPRB1095, PBPRB1096, PBPRA1988